One subsystem of output (mishakula-group/BioEMMA_article), a genome-scale metabolic model of an organism or community that the file does not name: 8 reactions and 5 genes.

- NAD + L-Malate <=> H+ + NADH + Oxaloacetate in the cytosol. (S)-malate:NAD+ oxidoreductase (EC 1.1.1.37), encoded by GJPNBCKF_03447.
- 2-Oxoglutarate + L-Aspartate <=> L-Glutamate + Oxaloacetate in the cytosol. L-Aspartate:2-oxoglutarate aminotransferase (EC 2.6.1.1), encoded by GJPNBCKF_00475 or GJPNBCKF_01743.
- 2-Oxoglutarate + L-Phenylalanine <=> L-Glutamate + Phenylpyruvate in the cytosol. L-Phenylalanine:2-oxoglutarate aminotransferase (EC 2.6.1.1, 2.6.1.57, 2.6.1.27), encoded by GJPNBCKF_00475 or GJPNBCKF_01743.
- 2-Oxoglutarate + L-Tyrosine <=> L-Glutamate + p-hydroxyphenylpyruvate in the cytosol. L-Tyrosine:2-oxoglutarate aminotransferase (EC 2.6.1.1), encoded by GJPNBCKF_00475 or GJPNBCKF_01743.
- 2-Oxoglutarate + L-Cysteine <=> L-Glutamate + Mercaptopyruvate in the cytosol. L-Cysteine:2-oxoglutarate aminotransferase (EC 2.6.1.1), encoded by GJPNBCKF_00475 or GJPNBCKF_01743.
- 2-Oxoglutarate + L-Cysteate <=> L-Glutamate + 3-Sulfopyruvate in the cytosol. L-Cysteate:2-oxoglutarate aminotransferase (EC 2.6.1.1), encoded by GJPNBCKF_00475 or GJPNBCKF_01743.
- 2-Oxoglutarate + 3-Sulfinoalanine <=> L-Glutamate + 3-Sulfinopyruvate in the cytosol. 3-Sulfino-L-alanine:2-oxoglutarate aminotransferase (EC 2.6.1.1), encoded by GJPNBCKF_00475 or GJPNBCKF_01743.
- 2-Oxoglutarate + (2S,4R)-2-amino-4-hydroxypentanedioate <=> L-Glutamate + (2R)-2-hydroxy-4-oxopentanedioate in the cytosol. L-erythro-4-Hydroxyglutamate:2-oxoglutarate aminotransferase (EC 2.6.1.1), encoded by GJPNBCKF_00475 or GJPNBCKF_00969 or GJPNBCKF_01743 or GJPNBCKF_01933.

Genes: GJPNBCKF_03447, GJPNBCKF_00475, GJPNBCKF_01743, GJPNBCKF_00969, GJPNBCKF_01933

Subsystem: L-aspartate degradation II